One subsystem of GCA_042849935.1 (dienerlab/2026_strain_course), a genome-scale metabolic model of an organism or community that the file does not name: 4 reactions and 8 genes.

1. ATP:butanoate 1-phosphotransferase, EC 2.7.2.7, 2.7.2.1, 2.7.2.15, 2.7.2.14
   ATP + Butyrate <=> ADP + Butanoylphosphate  (cytosol)
   Genes: BAABZL010000001_1_2113

2. ATP:branched-chain-fatty-acid 1-phosphotransferase, EC 2.7.2.7, 2.7.2.1, 2.7.2.15, 2.7.2.14
   H+ + ATP + Isobutyrate <=> ADP + 2-Methylpropionyl phosphate  (cytosol)
   Genes: BAABZL010000001_1_2113

3. pyruvate ferredoxin oxidoreductase, EC 1.2.7.1
   H+ + CO2 + Acetyl-CoA + 2 Reducedferredoxin <=> Pyruvate + CoA + 2 Oxidizedferredoxin  (cytosol)

4. Butyryl-CoA dehydrogenase (Etf complex), EC 1.3.1.109
   2 NADH + Crotonyl-CoA + 2 Oxidizedferredoxin => 2 NAD + Butyryl-CoA + 2 Reducedferredoxin  (cytosol)
   Genes: BAABZL010000001_1_3646 or BAABZL010000001_1_3647 or BAABZL010000001_1_4185 or BAABZL010000001_1_4393 or BAABZL010000001_1_4394 or BAABZL010000001_1_558 or BAABZL010000001_1_559

Subsystem: pyruvate fermentation to butanoate